KBase model GCF_000144405.1: Lipopolysaccharide biosynthesis
Organism: Prevotella melaninogenica ATCC 25845
18 reactions and 10 genes.
The model file names no subsystems; reactions are grouped by the subsystem or pathway that their identifiers have in BiGG, VMH, KEGG or MetaCyc, so a group may be only a fragment of its pathway.

1. phosphoenolpyruvate:D-arabinose-5-phosphate C-(1-carboxyvinyl)transferase (phosphate-hydrolysing, 2-carboxy-2-oxoethyl-forming) (rxn02331_c0), EC 2.5.1.55, 4.1.2.16
   H2O + Phosphoenolpyruvate + D-Arabinose5-phosphate → Phosphate + 3-Deoxy-D-manno-octulosonate8-phosphate  (cytosol)
   Genes: kdsA

2. 3-Deoxy-D-manno-octulosonate-8-phosphate 8-phosphohydrolase (rxn02404_c0), EC 3.1.3.45
   H2O + 3-Deoxy-D-manno-octulosonate8-phosphate → Phosphate + KDO  (cytosol)
   Genes: HMPREF0659_RS08740

3. CTP:3-deoxy-D-manno-octulosonate cytidylyltransferase (rxn02405_c0), EC 2.7.7.38
   CTP + KDO → PPi + H+ + CMP-KDO  (cytosol)
   Genes: kdsB

4. CMP-3-deoxy-D-manno-oct-2-ulosonate:(KDO)-lipid IVA 3-deoxy-D-manno-oct-2-ulosonate transferase (rxn03439_c0), EC 2.4.99.13
   CMP-KDO + KDO-lipid IV(A) ⇌ CMP + H+ + kdo2-lipid iva  (cytosol)
   Genes: HMPREF0659_RS01420

5. Endotoxin Synthesis (lauroyl transferase) (rxn06865_c0), EC 2.3.1.-, 2.3.1.241
   kdo2-lipid iva + Dodecanoyl-ACP → Lauroyl-KDO2-lipid IV(A) + ACP  (cytosol)
   Genes: HMPREF0659_RS07015

6. Endotoxin Synthesis (myristoyl transferase) (rxn06848_c0), EC 2.3.1.-
   Lauroyl-KDO2-lipid IV(A) + Myristoyl-ACP → kdo2-lipid a + ACP  (cytosol)

7. CMP-3-deoxy-D-manno-oct-2-ulosonate:lipid IVA 3-deoxy-D-manno-oct-2-ulosonate transferase (rxn03182_c0), EC 2.4.99.12
   CMP-KDO + Lipid IV(A) ⇌ CMP + H+ + KDO-lipid IV(A)  (cytosol)
   Genes: HMPREF0659_RS01420

8. (R)-3-Hydroxytetradecanoly-[acyl-carrier-protein]:UDP-N-acetyl-glucosamine 3-O-(3-hydroxytetradecanoyl)transferase (rxn06729_c0), EC 2.3.1.129
   UDP-N-acetylglucosamine + H+ + HMA → UDP-3-O-(beta-hydroxymyristoyl)-N-acetylglucosamine + ACP  (cytosol)
   Genes: lpxA and lpxA

9. UDP-3-O-[(3R)-3-hydroxymyristoyl]-N-acetylglucosamine amidohydrolase (rxn03146_c0), EC 3.5.1.108
   H2O + UDP-3-O-(beta-hydroxymyristoyl)-N-acetylglucosamine → Acetate + UDP-3-O-(beta-hydroxymyristoyl)-D-glucosamine  (cytosol)

10. (3R)-3-hydroxymyristoyl-[acyl-carrier protein]:UDP-3-O-[(3R)-3-hydroxymyristoyl]-alpha-D-glucosamine N-acetyltransferase (rxn06723_c0), EC 2.3.1.191
   UDP-3-O-(beta-hydroxymyristoyl)-D-glucosamine + HMA → UDP-2,3-bis(3-hydroxytetradecanoyl)glucosamine + ACP  (cytosol)
   Genes: lpxD

11. UDP-2,3-bis(3-hydroxytetradecanoyl)glucosamine:2,3-bis-(3-hydroxytetradecanoyl)-alpha-D-glucosaminyl-1-phosphate 2,3-bis(3-hydroxytetradecanoyl)-glucosaminyltransferase (rxn03159_c0), EC 2.4.1.182
   UDP-2,3-bis(3-hydroxytetradecanoyl)glucosamine + Lipid X ⇌ UDP + Lipid A disaccharide  (cytosol)
   Genes: lpxB

12. ATP:2,3,2',3'-tetrakis(3-hydroxytetradecanoyl)-D-glucosaminyl-beta-D-1,6-glucosaminyl-alpha-phosphate 4-O'-phosphotransferase (rxn03181_c0), EC 2.7.1.130
   ATP + Lipid A disaccharide ⇌ ADP + H+ + Lipid IV(A)  (cytosol)
   Genes: lpxK

13. UDP-2,3-bis[(3R)-3-hydroxymyristoyl]-alpha-D-glucosamine 2,3-bis[(3R)-3-hydroxymyristoyl]-beta-D-glucosaminyl 1-phosphate phosphohydrolase (rxn03130_c0), EC 3.6.1.54
   H2O + UDP-2,3-bis(3-hydroxytetradecanoyl)glucosamine → 2 H+ + UMP + Lipid X  (cytosol)
   Genes: HMPREF0659_RS06125

14. D-glycero-beta-D-manno-heptose-7-phosphate aldose-ketose-isomerase (rxn03917_c0), EC 5.3.1.28
   Sedoheptulose7-phosphate → D-Glycero-D-manno-heptose7-phosphate  (cytosol)

15. ATP:D-glycero-beta-D-manno-heptose 7-phosphate 1-phosphotransferase (rxn03918_c0), EC 2.7.1.167
   ATP + D-Glycero-D-manno-heptose7-phosphate → ADP + H+ + D-Glycero-D-manno-heptose1-7-bisphosphate  (cytosol)

16. D-glycero-beta-D-manno-heptose 1,7-bisphosphate 7-phosphohydrolase (rxn03919_c0), EC 3.1.3.82
   H2O + D-Glycero-D-manno-heptose1-7-bisphosphate → Phosphate + D-Glycero-D-manno-heptose1-phosphate  (cytosol)

17. ATP:D-glycero-beta-D-manno-heptose 1-phosphate adenylyltransferase (rxn03916_c0), EC 2.7.7.70
   ATP + D-Glycero-D-manno-heptose1-phosphate → PPi + ADP-D-glycero-D-manno-heptose  (cytosol)

18. ADP-D-glycero-D-manno-heptose 6-epimerase (rxn03511_c0), EC 5.1.3.20
   ADP-D-glycero-D-manno-heptose → ADP-L-glycero-D-manno-heptose  (cytosol)

Genes: lpxK, kdsA, HMPREF0659_RS08740, lpxB, lpxD, kdsB, HMPREF0659_RS07015, HMPREF0659_RS01420, lpxA, HMPREF0659_RS06125